One subsystem of AGORA2 Helicobacter pylori CPY1313, a genome-scale metabolic model of Helicobacter pylori CPY1313, version 2.01: 5 reactions and 7 genes.
Reactions are grouped by the subsystem they have in other AGORA2 strains.

1. S-Alkyl-L-cysteine S-oxide alkyl-sulfenate-lyase
   S-Alkyl-L-cysteine S-oxide <-> 2-aminoacrylic acid + Alkyl sulfenate  (cytoplasm)
   Genes: WP_001242789.1

2. thiol-containing-reductant:hydroperoxide oxidoreductase
   2 Aryl thiol + Hydroperoxide <-> H2O + alcohol + Oxidized thiol-containing reductant (R-S-S-R)  (cytoplasm)
   Genes: WP_000412979.1

3. 2-mercaptoethanesulfonate,acetoacetate:NADP+ oxidoreductase
   Acetoacetate + Coenzyme M + NADP+ <-> CO2 + NADPH + 2-(2-Oxopropylthio)ethanesulfonate  (cytoplasm)
   Genes: WP_000606344.1

4. Thioredoxin reductase (EC 1.8.1.9)
   H+ + NADPH + Oxidized thioredoxin <-> NADP+ + Reduced thioredoxin  (cytoplasm)
   Genes: AYS61_RS02180

5. Thiosulfate thiol sulfurtransferase
   2 Reduced glutathione + thiosulfate(2-) <-> Oxidized glutathione + Hydrogen sulfide + Sulfite  (cytoplasm)
   Genes: AYS61_RS05020 or AYS61_RS03725 or WP_001147645.1

Genes: WP_001242789.1, WP_000412979.1, WP_000606344.1, AYS61_RS02180, AYS61_RS05020, AYS61_RS03725, WP_001147645.1

Subsystem: Sulfur metabolism